Citrate cycle (TCA cycle) in Cyanobium gracile PCC 6307
Subsystem of KBase model GCF_000316515.1, a genome-scale metabolic model of Cyanobium gracile PCC 6307. It holds 6 reactions and 4 genes.
The model file names no subsystems; reactions are grouped by the subsystem or pathway that their identifiers have in BiGG, VMH, KEGG or MetaCyc, so a group may be only a fragment of its pathway.

1. (S)-malate hydro-lyase (fumarate-forming), EC 4.2.1.2
   L-Malate <=> H2O + Fumarate  (cytosol)
   Genes: CYAGR_RS03505

2. Isocitrate:NADP+ oxidoreductase (decarboxylating), EC 1.1.1.42
   NADP + Isocitrate <=> NADPH + H+ + Oxalosuccinate  (cytosol)
   Genes: CYAGR_RS10150

3. oxalosuccinate carboxy-lyase (2-oxoglutarate-forming), EC 1.1.1.42, 4.1.1.-
   H+ + Oxalosuccinate => CO2 + 2-Oxoglutarate  (cytosol)
   Genes: CYAGR_RS10150

4. isocitrate hydro-lyase (cis-aconitate-forming), EC 4.2.1.3
   Isocitrate <=> H2O + cis-Aconitate  (cytosol)
   Genes: CYAGR_RS11425

5. citrate hydro-lyase (cis-aconitate-forming), EC 4.2.1.3, 4.2.1.4
   Citrate <=> H2O + cis-Aconitate  (cytosol)
   Genes: CYAGR_RS11425

6. acetyl-CoA:oxaloacetate C-acetyltransferase (thioester-hydrolysing), EC 2.3.3.1, 2.3.3.16, 2.3.3.3
   H2O + Acetyl-CoA + Oxaloacetate => CoA + H+ + Citrate  (cytosol)
   Genes: CYAGR_RS13505

Genes: CYAGR_RS10150, CYAGR_RS03505, CYAGR_RS11425, CYAGR_RS13505